Lactobacillus paracasei NRIC 0644 (Tjmoutinho/Lactobacillus): Atrazine degradation
Organism: Lacticaseibacillus paracasei NRIC 0644
4 reactions and 3 genes.
The model file names no subsystems; reactions are grouped by the subsystem or pathway that their identifiers have in BiGG, VMH, KEGG or MetaCyc, so a group may be only a fragment of its pathway.

1. rxn04779 (rxn04779_c), EC 3.5.4.-
   H2O + H+ + Cyromazine ⇌ NH3 + N-Cyclopropylammeline  (cytosol)
   Genes: 1435038_._3_._peg_._2523 or 1435038_._3_._peg_._45

2. rxn04780 (rxn04780_c), EC 3.5.4.-
   H2O + H+ + N-Cyclopropylammeline ⇌ NH3 + N-Cyclopropylammelide  (cytosol)
   Genes: 1435038_._3_._peg_._2523 or 1435038_._3_._peg_._45

3. rxn04781 (rxn04781_c), EC 3.5.4.-
   H2O + H+ + N-Cyclopropylammelide ⇌ Cyanuric acid + Cyclopropylamine  (cytosol)
   Genes: 1435038_._3_._peg_._2523 or 1435038_._3_._peg_._45

4. biuret amidohydrolase (rxn03849_c), EC 3.5.1.84
   H2O + Biuret ⇌ NH3 + Allophanate  (cytosol)
   Genes: 1435038_._3_._peg_._2744

Genes: 1435038_._3_._peg_._2523, 1435038_._3_._peg_._45, 1435038_._3_._peg_._2744